A KEGG organism pathway
Organism: Streptomyces sp. Go40/10 (Prokaryotes > Bacteria > Actinomycetota > Streptomyces)
Derived from the reference map by orthology, which does not show that the pathway is active here.
Only part of this genome's gene assignments is listed here.

Reaction sequence 1:
(1) 3-Phospho-D-glycerate => 3-Phosphonooxypyruvate. 3-Phospho-D-glycerate + NAD+ <=> 3-Phosphonooxypyruvate + NADH + H+ (R01513, EC 1.1.1.95). Catalysed by D-3-phosphoglycerate dehydrogenase / 2-oxoglutarate reductase: KBP30_38990.
(2) 3-Phosphonooxypyruvate => O-Phospho-L-serine. O-Phospho-L-serine + 2-Oxoglutarate <=> 3-Phosphonooxypyruvate + L-Glutamate (R04173, EC 2.6.1.52). Catalysed by phosphoserine aminotransferase: serC (KBP30_22970).
(3) O-Phospho-L-serine => L-Serine. O-Phospho-L-serine + H2O <=> L-Serine + Orthophosphate (R00582, EC 3.1.3.3). Catalysed by phosphoserine phosphatase: serB (KBP30_31055).

Reaction sequence 2 (genes listed for only part of it):
(1) D-Ribulose 5-phosphate + Formaldehyde => D-arabino-Hex-3-ulose 6-phosphate. Reaction R05338.
(2) D-arabino-Hex-3-ulose 6-phosphate => D-Fructose 6-phosphate. Reaction R05339.
(3) D-Fructose 6-phosphate => D-Fructose 1,6-bisphosphate. ATP + D-Fructose 6-phosphate <=> ADP + D-Fructose 1,6-bisphosphate (R00756, EC 2.7.1.11). Catalysed by ATP-dependent phosphofructokinase / diphosphate-dependent phosphofructokinase: KBP30_13860, KBP30_29115, KBP30_34330.
(4) D-Fructose 1,6-bisphosphate <=> D-Glyceraldehyde 3-phosphate. D-Fructose 1,6-bisphosphate <=> Glycerone phosphate + D-Glyceraldehyde 3-phosphate (R01068, EC 4.1.2.13). Catalysed by fructose-bisphosphate aldolase, class II: fbaA (KBP30_22145), KBP30_35200.

Further reactions:
* 2-Phospho-D-glycerate <=> Phosphoenolpyruvate. 2-Phospho-D-glycerate <=> Phosphoenolpyruvate + H2O (R00658, EC 4.2.1.11). Catalysed by enolase 1/2/3: eno (KBP30_24120).
* Phosphoenolpyruvate => Oxaloacetate. Orthophosphate + Oxaloacetate <=> H2O + Phosphoenolpyruvate + CO2 (R00345, EC 4.1.1.31). Catalysed by phosphoenolpyruvate carboxylase: ppc (KBP30_23945).
* Oxaloacetate => (S)-Malate. (S)-Malate + NAD+ <=> Oxaloacetate + NADH + H+ (R00342, EC 1.1.1.37). Catalysed by malate dehydrogenase: KBP30_16920.
* Acetate <=> Acetyl phosphate. ATP + Acetate <=> ADP + Acetyl phosphate (R00315, EC 2.7.2.1). Catalysed by acetate kinase: KBP30_13870.
* Acetyl phosphate <=> Acetyl-CoA. Acetyl-CoA + Orthophosphate <=> CoA + Acetyl phosphate (R00230, EC 2.3.1.8). Catalysed by phosphate acetyltransferase: pta (KBP30_13865).
* Acetate <=> Acetyl-CoA. ATP + Acetate + CoA <=> AMP + Diphosphate + Acetyl-CoA (R00235, EC 6.2.1.1). Catalysed by acetyl-CoA synthetase: KBP30_10190, acs (KBP30_19140).
* (2S)-Lactyl-2-diphospho-5'-guanosine + 7,8-Didemethyl-8-hydroxy-5-deazariboflavin => Coenzyme F420-0. 7,8-Didemethyl-8-hydroxy-5-deazariboflavin + (2S)-Lactyl-2-diphospho-5'-guanosine <=> Coenzyme F420-0 + GMP (R09398, EC 2.7.8.28). Catalysed by LPPG:FO 2-phospho-L-lactate transferase: cofD (KBP30_24450).
* (2R)-3-Sulfolactate => 3-Sulfopyruvate. (2R)-3-Sulfolactate + NAD+ <=> 3-Sulfopyruvate + NADH + H+ (R07136, EC 1.1.1.37). Catalysed by malate dehydrogenase: KBP30_16920.
* D-Fructose 1,6-bisphosphate => D-Fructose 6-phosphate. D-Fructose 1,6-bisphosphate + H2O <=> D-Fructose 6-phosphate + Orthophosphate (R00762, EC 3.1.3.11). Catalysed by fructose-1,6-bisphosphatase II: glpX (KBP30_15900).
* 2-Phospho-D-glycerate <=> 3-Phospho-D-glycerate (R01518, EC 5.4.2.11). Catalysed by 2,3-bisphosphoglycerate-dependent phosphoglycerate mutase: KBP30_22385.
* Enolpyruvoyl-2-diphospho-5'-guanosine + 7,8-Didemethyl-8-hydroxy-5-deazariboflavin => Dehydro coenzyme F420-0. Enolpyruvoyl-2-diphospho-5'-guanosine + 7,8-Didemethyl-8-hydroxy-5-deazariboflavin <=> GMP + Dehydro coenzyme F420-0 (R12648, EC 2.7.8.28). Catalysed by LPPG:FO 2-phospho-L-lactate transferase: cofD.
* S-(Hydroxymethyl)glutathione => S-Formylglutathione. S-(Hydroxymethyl)glutathione + NAD+ <=> S-Formylglutathione + NADH + H+ (R06983, EC 1.1.1.284). Catalysed by S-(hydroxymethyl)glutathione dehydrogenase / alcohol dehydrogenase: KBP30_27970, KBP30_31570.

The pathway described above: Methane metabolism - Streptomyces sp. Go40/10
KEGG pathway stgo00680
Class: Metabolism > Energy metabolism

Modules complete in this genome:
* Serine biosynthesis, glycerate-3P => serine (M00020)
